One subsystem of SRR9220228.asm1 (Gibbons-Lab/2021_microbiome_course_data), a genome-scale metabolic model of an organism or community that the file does not name: 3 reactions and 4 genes.
The model file names no subsystems; reactions are grouped by the subsystem or pathway that their identifiers have in BiGG, VMH, KEGG or MetaCyc, so a group may be only a fragment of its pathway.

reaction | equation | compartment | EC | gene rule | PMID
Phosphoribosylamine---glycine ligase | ATP + Glycine + 5-Phospho-beta-D-ribosylamine <-> ADP + N1-(5-Phospho-D-ribosyl)glycinamide + H+ + Phosphate | cytosol | 6.3.4.13 | k141_293_27 | -
Phosphoribosylformylglycinamidine cyclo-ligase | ATP + 2-(Formamido)-N1-(5-phospho-D-ribosyl)acetamidine -> ADP + 5-amino-1-(5-phospho-D-ribosyl)imidazole + Phosphate + H+ | cytosol | 6.3.3.1 | k141_229_90 | -
Phosphoribosylaminoimidazole carboxylase  ATP dependent | 5-amino-1-(5-phospho-D-ribosyl)imidazole + ATP + CO2 + H2O -> 5-amino-1-(5-phospho-D-ribosyl)imidazole-4-carboxylate + ADP + 2 H+ + Phosphate | cytosol | - | k141_484_19 and k141_484_20 | -

Subsystem: Purine metabolism (De novo)